One subsystem of AGORA2 Clostridioides difficile M120, a genome-scale metabolic model of Clostridioides difficile M120, version 2.01: 16 reactions and 23 genes.

- UDP-glucosamine <-> UDP-galactosamine in the cytosol. UDPglucosamine 4-epimerase, encoded by CDIFFM120_RS14625.
- N-acetyl-D-glucosamine 6-phosphate(2-) <-> N-Acetyl-D-glucosamine 1-phosphate in the cytosol. Phosphoacetylglucosamine Mutase (EC 5.4.2.3), encoded by CDIFFM120_RS06710 or WP_041160401.1_A or CDIFFM120_RS06805 or WP_041160401.1_B. MetaNetX MNXR95250.
- N-Acetyl-D-glucosamine 1-phosphate + H+ + UTP -> Diphosphate + UDP-N-acetyl-alpha-D-glucosamine(2-) in the cytosol. UDP-N-Acetylglucosamine Diphosphorylase (EC 2.7.7.23), encoded by 699035.5.3531_5_4.peg. MetaNetX MNXR105033.
- UDP-N-acetyl-alpha-D-glucosamine(2-) <-> UDP-N-acetyl-D-mannosamine in the cytosol. UDP-N-acetylglucosamine 2-epimerase (EC 5.1.3.14), encoded by CDIFFM120_RS05825. MetaNetX MNXR55976.
- UDP-N-acetyl-D-mannosamine + Undecaprenyl diphospho N-acetyl-glucosamine <-> N-Acetyl-beta-D-mannosaminyl-1,4-N-acetyl-D- glucosaminyldiphosphoundecaprenol + H+ + UDP in the cytosol. beta-1,4-N-acetylmannosaminyltransferase (EC 2.4.1.187), no gene assigned. MetaNetX MNXR71097.
- H2O + UDP-N-acetyl-alpha-D-glucosamine(2-) <-> N-acetyl-D-mannosamine + H+ + UDP in the cytosol. UDP-N-acetyl-D-glucosamine 2-epimerase (Hydrolysis) (EC 3.2.1.183, 5.1.3.14, 5.1.3.7), encoded by CDIFFM120_RS05825. KEGG R00414; MetaNetX MNXR105025.
- N-acetyl-D-mannosamine + H2O + Phosphoenolpyruvate -> N-acetylneuraminate + phosphate in the cytosol. N-acetylneuraminate synthase (EC 2.5.1.56, 4.1.3.19), encoded by WP_041160352.1 or WP_003420736.1. MetaNetX MNXR26433.
- N-acetylneuraminate -> N-acetyl-D-mannosamine + Pyruvate in the cytosol. N-Acetylneuraminate lyase (EC 4.1.3.3), encoded by (KNZ77_RS10975 [WP_009890428.1] or CDIFFM120_RS12195) or (CDIFFM120_RS12195 or KNZ77_RS10975 [WP_009890428.1]). Rhea 23299; KEGG R01811; MetaNetX MNXR95296.
- N-acetyl-D-mannosamine + ATP -> N-acetyl-D-mannosamine 6-phosphate(2-) + ADP + H+ in the cytosol. N-Acetyl-D-Mannosamine Kinase (EC 2.7.1.60), encoded by CDIFFM120_RS12175. Rhea 25256; KEGG R02705; MetaNetX MNXR95805.
- N-acetyl-D-mannosamine 6-phosphate(2-) + H2O + Phosphoenolpyruvate -> N-Acetylneuraminate 9-phosphate + phosphate in the cytosol. N-Acetylneuraminate 9-Phosphate Pyruvate-Lyase (Pyruvate-Phosphorylating) (EC 2.5.1.57), encoded by WP_003420736.1 or WP_041160352.1. MetaNetX MNXR95288.
- N-acetyl-D-mannosamine 6-phosphate(2-) <-> N-acetyl-D-glucosamine 6-phosphate(2-) in the cytosol. N-acetylmannosamine 6-phosphate epimerase (EC 5.1.3.9), encoded by CDIFFM120_RS12200. MetaNetX MNXR81674.
- N-acetyl-D-glucosamine 6-phosphate(2-) + H2O -> Acetate + D-Glucosamine 6-phosphate in the cytosol. N-Acetylglucosamine-6-Phosphate Deacetylase (EC 3.5.1.25), encoded by CDIFFM120_RS05705 or CDIFFM120_RS18055 or WP_003421343.1 or WP_009905212.1. Rhea 22939; KEGG R02059; MetaNetX MNXR95528.
- D-Glucosamine 6-phosphate + H2O -> D-Fructose 6-phosphate + Ammonium in the cytosol. Glucosamine-6-Phosphate Deaminase (EC 3.5.99.6), encoded by CDIFFM120_RS05710 or WP_003418741.1. Rhea 12175; KEGG R00765; MetaNetX MNXR99905.
- D-Fructose 6-phosphate + L-glutamine -> D-Glucosamine 6-phosphate + L-glutamate in the cytosol. Glutamine-Fructose-6-Phosphate Transaminase (EC 2.6.1.16), encoded by 699035.5.133.peg or 699035.5.3322.peg. MetaNetX MNXR100107.
- UDP-N-acetyl-alpha-D-glucosamine(2-) <-> UDP-N-acetyl-D-galactosamine(2-) in the cytosol. UDP-N-Acetylglucosamine 4-Epimerase (EC 5.1.3.7), encoded by CDIFFM120_RS14625. MetaNetX MNXR55978.
- Phosphoenolpyruvate + UDP-N-acetyl-alpha-D-glucosamine(2-) <-> phosphate + UDP-N-acetyl-3-O-(1-carboxyvinyl)-D-glucosamine in the cytosol. UDP-N-acetylglucosamine 1-carboxyvinyltransferase (EC 2.5.1.7), encoded by CDIFFM120_RS01325 or WP_011860640.1. MetaNetX MNXR55980.

Genes: CDIFFM120_RS06710, WP_041160401.1_A, CDIFFM120_RS06805, WP_041160401.1_B, WP_003420736.1, WP_041160352.1, KNZ77_RS10975, CDIFFM120_RS12195, CDIFFM120_RS05705, CDIFFM120_RS18055, WP_003421343.1, WP_009905212.1, CDIFFM120_RS12200, CDIFFM120_RS12175, CDIFFM120_RS14625, CDIFFM120_RS05710, WP_003418741.1, 699035.5.133.peg, 699035.5.3322.peg, CDIFFM120_RS05825, CDIFFM120_RS01325, WP_011860640.1, 699035.5.3531_5_4.peg

Subsystem: Aminosugar metabolism